Inositol phosphate metabolism in Lactiplantibacillus plantarum WCFS1
Subsystem of LPL_RA4 (Devlin-Moyer/macaw), a genome-scale metabolic model of Lactiplantibacillus plantarum WCFS1. It holds 7 reactions and 8 genes.

reaction | equation | compartment | EC | gene rule | PMID
R01185: 1D-myo-inositol 1-phosphate phosphohydrolase | H2O + Inositol 1-phosphate -> Orthophosphate + myo-Inositol | system | 3.1.3.25 | lp_2147 | -
R01186: 1D-myo-inositol 4-phosphate phosphohydrolase | H2O + myo-Inositol 4-phosphate <-> Orthophosphate + myo-Inositol | system | 3.1.3.25 | lp_2147 | -
R05378: 2-Deoxy-5-keto-D-gluconic acid 6-phosphate Dihydroxyacetone phosphate-lyase | 2-Deoxy-5-keto-D-gluconic acid 6-phosphate <-> Glycerone phosphate + 3-Oxopropanoate | system | 4.1.2.29 | lp_0330 | -
R09951: 1D-chiro-inositol:NAD+ oxidoreductase | NAD+ + 1D-chiro-Inositol <-> NADH + H+ + 1-Keto-D-chiro-inositol | system | 1.1.1.369 | lp_3608 or lp_3612 or lp_3605 or lp_3606 | -
R09953: scyllo-inositol:NAD+ oxidoreductase | NAD+ + scyllo-Inositol <-> NADH + H+ + 2,4,6/3,5-Pentahydroxycyclohexanone | system | 1.1.1.370 | lp_3612 or lp_3605 | -
R02782: 2,4,6/3,5-Pentahydroxycyclohexanone hydro-lyase | 2,4,6/3,5-Pentahydroxycyclohexanone <-> H2O + 3D-3,5/4-Trihydroxycyclohexane-1,2-dione | system | 4.2.1.44 | lp_3607 | -
R09954: scyllo-inositol:NADP+ oxidoreductase | NADP+ + scyllo-Inositol <-> NADPH + H+ + 2,4,6/3,5-Pentahydroxycyclohexanone | system | 1.1.1.371 | lp_2606 | -

Genes: lp_2147, lp_3607, lp_0330, lp_3608, lp_3612, lp_3605, lp_3606, lp_2606